# Cardiolipin Biosynthesis CL(a-13:0/a-25:0/i-14:0/i-19:0)[rac] (SMP0425734)

Organism: Mus musculus
Category: Metabolite Pathway / Metabolic

## Summary
Cardiolipin (CL) is an important component of the inner mitochondrial membrane where it constitutes about 20% of the total lipid composition. It is essential for the optimal function of numerous enzymes that are involved in mitochondrial energy metabolism (Wikipedia). Cardiolipin biosynthesis occurs mainly in the mitochondria, but there also exists an alternative synthesis route for CDP-diacylglycerol that takes place in the endoplasmic reticulum. This second route may supplement this pathway. All membrane-localized enzymes are coloured dark green in the image. First, dihydroxyacetone phosphate (or glycerone phosphate) from glycolysis is used by the cytosolic enzyme glycerol-3-phosphate dehydrogenase [NAD(+)] to synthesize sn-glycerol 3-phosphate. Second, the mitochondrial outer membrane enzyme glycerol-3-phosphate acyltransferase esterifies an acyl-group to the sn-1 position of sn-glycerol 3-phosphate to form 1-acyl-sn-glycerol 3-phosphate (lysophosphatidic acid or LPA). Third, the enzyme 1-acyl-sn-glycerol-3-phosphate acyltransferase converts LPA into phosphatidic acid (PA or 1,2-diacyl-sn-glycerol 3-phosphate) by esterifying an acyl-group to the sn-2 position of the glycerol backbone. PA is then transferred to the inner mitochondrial membrane to continue cardiolipin synthesis. Fourth, magnesium-dependent phosphatidate cytidylyltransferase catalyzes the conversion of PA into CDP-diacylglycerol. Fifth, CDP-diacylglycerol--glycerol-3-phosphate 3-phosphatidyltransferase synthesizes phosphatidylglycerophosphate (PGP). Sixth, phosphatidylglycerophosphatase and protein-tyrosine phosphatase dephosphorylates PGP to form phosphatidylglycerol (PG). Last, cardiolipin synthase catalyzes the synthesis of cardiolipin by transferring a phosphatidyl group from a second CDP-diacylglycerol to PG. It requires a divalent metal cation cofactor.

## References
PMID 3027100, PMID 3755721, PMID 3015943, PMID 1721057, PMID 16682971, PMID 16141072